# De Novo Triacylglycerol Biosynthesis TG(20:0/i-12:0/i-21:0) (SMP0034096, PW034998)

Organism: Homo sapiens
Category: Metabolic

## Reactions
1. NADH + Dihydroxyacetone phosphate + Hydrogen Ion => NAD + Glycerol 3-phosphate; catalyst: Glycerol-3-phosphate dehydrogenase [NAD(+)], cytoplasmic (GPD1)
2. Eicosanoyl-CoA + Glycerol 3-phosphate => Coenzyme A + LPA(20:0/0:0); catalyst: Glycerol-3-phosphate acyltransferase 1, mitochondrial (GPAM)
3. LPA(20:0/0:0) + Isododecanoyl-CoA => Coenzyme A + PA(20:0/i-12:0); catalyst: 1-acyl-sn-glycerol-3-phosphate acyltransferase alpha (AGPAT1)
4. Water + PA(20:0/i-12:0) => DG(20:0/i-12:0/0:0) + Phosphate; catalyst: Phosphatidate phosphatase LPIN1 (LPIN1)
5. DG(20:0/i-12:0/0:0) + Isoheneicosanoyl-CoA => Coenzyme A + TG(20:0/i-12:0/i-21:0); catalyst: Diacylglycerol O-acyltransferase 1 (DGAT1)

## Linked pathways
Glycolysis via Dihydroxyacetone phosphate

## Proteins
Glycerol-3-phosphate acyltransferase 1, mitochondrial (GPAM, Q9HCL2); Glycerol-3-phosphate dehydrogenase [NAD(+)], cytoplasmic (GPD1, P21695); 1-acyl-sn-glycerol-3-phosphate acyltransferase alpha (AGPAT1, Q99943); Diacylglycerol O-acyltransferase 1 (DGAT1, O75907); Phosphatidate phosphatase LPIN1 (LPIN1, Q14693)

## Metabolites
Coenzyme A; DG(20:0/i-12:0/0:0); Dihydroxyacetone phosphate; Eicosanoyl-CoA; Glycerol 3-phosphate; Hydrogen Ion; Isododecanoyl-CoA; Isoheneicosanoyl-CoA; LPA(20:0/0:0); NAD; NADH; PA(20:0/i-12:0); Phosphate; TG(20:0/i-12:0/i-21:0); Water

## Summary
A triglyceride (TG, triacylglycerol, TAG, or triacylglyceride) is an ester derived from glycerol and three fatty acids. Triglycerides are the main constituents of body fat in humans and other animals, as well as vegetable fat. They are also present in the blood to enable the bidirectional transference of adipose fat and blood glucose from the liver, and are a major component of human skin oils. (Wikipedia) De novo biosynthesis of triglycerides is also known as the phosphatidic acid pathway, and it is mainly associated with the liver and adipose tissue. All membrane-localized enzymes are coloured dark green in the image. First, dihydroxyacetone phosphate (or glycerone phosphate) from glycolysis is used by the cytosolic enzyme glycerol-3-phosphate dehydrogenase [NAD(+)] to synthesize sn-glycerol 3-phosphate. Second, the mitochondrial outer membrane enzyme glycerol-3-phosphate acyltransferase esterifies an acyl-group to the sn-1 position of sn-glycerol 3-phosphate to form 1-acyl-sn-glycerol 3-phosphate (lysophosphatidic acid or LPA). The next three steps are localized to the endoplasmic reticulum membrane. The enzyme 1-acyl-sn-glycerol-3-phosphate acyltransferase converts LPA into phosphatidic acid (1,2-diacyl-sn-glycerol 3-phosphate) by esterifying an acyl-group to the sn-2 position of the glycerol backbone. Next, magnesium-dependent phosphatidate phosphatase catalyzes the conversion of phosphatidic acid into diacylglycerol. Last, the enzyme diacylglycerol O-acyltransferase synthesizes triacylglycerol from diacylglycerol and a fatty acyl-CoA.

## References
PMID 18238778, PMID 21873652, PMID 16214399, PMID 8944226, PMID 24549054, PMID 7772607, PMID 14702039, PMID 17974005